Cardiolipin Biosynthesis CL(11:0/i-17:0/i-18:0/i-22:0) (SMP0188526)

Organism: Homo sapiens
Category: Metabolite Pathway / Metabolic

Description:
Cardiolipin (CL) is an important component of the inner mitochondrial membrane where it constitutes about 20% of the total lipid composition. It is essential for the optimal function of numerous enzymes that are involved in mitochondrial energy metabolism (Wikipedia). Cardiolipin biosynthesis occurs mainly in the mitochondria, but there also exists an alternative synthesis route for CDP-diacylglycerol that takes place in the endoplasmic reticulum. This second route may supplement this pathway. All membrane-localized enzymes are coloured dark green in the image. First, dihydroxyacetone phosphate (or glycerone phosphate) from glycolysis is used by the cytosolic enzyme glycerol-3-phosphate dehydrogenase [NAD(+)] to synthesize sn-glycerol 3-phosphate. Second, the mitochondrial outer membrane enzyme glycerol-3-phosphate acyltransferase esterifies an acyl-group to the sn-1 position of sn-glycerol 3-phosphate to form 1-acyl-sn-glycerol 3-phosphate (lysophosphatidic acid or LPA). Third, the enzyme 1-acyl-sn-glycerol-3-phosphate acyltransferase converts LPA into phosphatidic acid (PA or 1,2-diacyl-sn-glycerol 3-phosphate) by esterifying an acyl-group to the sn-2 position of the glycerol backbone. PA is then transferred to the inner mitochondrial membrane to continue cardiolipin synthesis. Fourth, magnesium-dependent phosphatidate cytidylyltransferase catalyzes the conversion of PA into CDP-diacylglycerol. Fifth, CDP-diacylglycerol--glycerol-3-phosphate 3-phosphatidyltransferase synthesizes phosphatidylglycerophosphate (PGP). Sixth, phosphatidylglycerophosphatase and protein-tyrosine phosphatase dephosphorylates PGP to form phosphatidylglycerol (PG). Last, cardiolipin synthase catalyzes the synthesis of cardiolipin by transferring a phosphatidyl group from a second CDP-diacylglycerol to PG. It requires a divalent metal cation cofactor.

Reactions among these elements:
1. Dihydroxyacetone phosphate + NADH => Glycerol 3-phosphate + NAD; enzyme: Glycerol-3-phosphate dehydrogenase [NAD(+)], cytoplasmic (GPD1)

Proteins:
Glycerol-3-phosphate dehydrogenase [NAD(+)], cytoplasmic (GPD1, P21695); 1-Acyl-sn-glycerol-3-phosphate acyltransferase epsilon (AGPAT5, Q9NUQ2); Phosphatidate cytidylyltransferase 2 (CDS2, O95674); CDP-diacylglycerol--glycerol-3-phosphate 3-phosphatidyltransferase, mitochondrial (PGS1, Q32NB8); Phosphatidylglycerophosphatase and protein-tyrosine phosphatase 1 (PTPMT1, Q8WUK0); Cardiolipin synthase (CRLS1, Q9UJA2); Glycerol-3-phosphate acyltransferase

Genes in the diagram:
GPAM

Metabolites:
CDP-DG(i-18:0/i-22:0); Coenzyme A; Cytidine monophosphate; Cytidine triphosphate; Dihydroxyacetone phosphate; Glycerol 3-phosphate; Hydrogen Ion; Isoheptadecanoyl-CoA; NAD; NADH; PG(16:0/16:0); Phosphate; Pyrophosphate; Undecanoyl-CoA; Water

References:
PMID 16678169, PMID 21173190, PMID 22409430, PMID 16460752, PMID 24549054, PMID 7772607, PMID 14702039, PMID 17974005